A KEGG organism pathway
Organism: Pseudoduganella chitinolytica (Prokaryotes > Bacteria > Betaproteobacteria > Pseudoduganella) (part 3 of 8)
The steps and any description are KEGG's general ones. This genome's genes are matched to them by orthology.

Reaction sequence 29
1. L-Histidine <=> Urocanate. L-Histidine <=> Urocanate + Ammonia (R01168, EC 4.3.1.3). Catalysed by histidine ammonia-lyase: hutH (PX653_17960).
2. Urocanate <=> 4-Imidazolone-5-propanoate. 4-Imidazolone-5-propanoate <=> Urocanate + H2O (R02914, EC 4.2.1.49). Catalysed by urocanate hydratase: PX653_17965.
3. 4-Imidazolone-5-propanoate <=> N-Formimino-L-glutamate. 4-Imidazolone-5-propanoate + H2O <=> N-Formimino-L-glutamate (R02288, EC 3.5.2.7). Catalysed by imidazolonepropionase: hutI (PX653_17940).
4. N-Formimino-L-glutamate <=> N-Formyl-L-glutamate. N-Formimino-L-glutamate + H2O <=> N-Formyl-L-glutamate + Ammonia (R02286, EC 3.5.3.13). Catalysed by formimidoylglutamate deiminase: PX653_17950.
5. N-Formyl-L-glutamate <=> L-Glutamate. N-Formyl-L-glutamate + H2O <=> Formate + L-Glutamate (R00525, EC 3.5.1.68). Catalysed by N-formylglutamate deformylase: hutG (PX653_17955).

Reaction sequence 30
1. L-Aspartate <=> Iminoaspartate. L-Aspartate + Oxygen <=> Iminoaspartate + Hydrogen peroxide (R00481, EC 1.4.3.16). Catalysed by L-aspartate oxidase: nadB (PX653_07010).
2. Iminoaspartate <=> Quinolinate. Quinolinate + 2 H2O + Orthophosphate <=> Iminoaspartate + Glycerone phosphate (R04292, EC 2.5.1.72). Catalysed by quinolinate synthase: nadA (PX653_07465).
3. Quinolinate <=> Nicotinate D-ribonucleotide. Nicotinate D-ribonucleotide + Diphosphate + CO2 <=> Quinolinate + 5-Phospho-alpha-D-ribose 1-diphosphate (R03348, EC 2.4.2.19). Catalysed by nicotinate-nucleotide pyrophosphorylase (carboxylating): nadC (PX653_07460).
4. Nicotinate D-ribonucleotide <=> Deamino-NAD+. ATP + Nicotinate D-ribonucleotide <=> Diphosphate + Deamino-NAD+ (R03005, EC 2.7.7.18). Catalysed by nicotinate-nucleotide adenylyltransferase: PX653_26875.
5. Deamino-NAD+ <=> NAD+. ATP + Deamino-NAD+ + L-Glutamine + H2O <=> AMP + Diphosphate + NAD+ + L-Glutamate (R00257, EC 6.3.5.1). Catalysed by NAD+ synthase (glutamine-hydrolysing): PX653_11540.

Reaction sequence 31
1. D-Fructose 6-phosphate + D-Glyceraldehyde 3-phosphate <=> D-Erythrose 4-phosphate + D-Xylulose 5-phosphate (R01067, EC 2.2.1.1). Catalysed by transketolase: tkt (PX653_14915).
2. D-Erythrose 4-phosphate + D-Fructose 6-phosphate <=> Sedoheptulose 7-phosphate + D-Glyceraldehyde 3-phosphate. Sedoheptulose 7-phosphate + D-Glyceraldehyde 3-phosphate <=> D-Erythrose 4-phosphate + D-Fructose 6-phosphate (R08575, EC 2.2.1.2). Catalysed by transaldolase: tal (PX653_00210).
3. Sedoheptulose 7-phosphate + D-Glyceraldehyde 3-phosphate <=> D-Ribose 5-phosphate + D-Xylulose 5-phosphate (R01641, EC 2.2.1.1). Catalysed by transketolase: tkt.
4. D-Xylulose 5-phosphate <=> D-Ribulose 5-phosphate. D-Ribulose 5-phosphate <=> D-Xylulose 5-phosphate (R01529, EC 5.1.3.1). Catalysed by ribulose-phosphate 3-epimerase: rpe (PX653_25585).
5. D-Ribulose 5-phosphate <=> D-Ribose 5-phosphate. D-Ribose 5-phosphate <=> D-Ribulose 5-phosphate (R01056, EC 5.3.1.6). Catalysed by ribose 5-phosphate isomerase A: rpiA (PX653_00385).

Reaction sequence 32
1. Pimeloyl-[acyl-carrier protein] <=> 8-Amino-7-oxononanoate. Pimeloyl-[acyl-carrier protein] + L-Alanine <=> 8-Amino-7-oxononanoate + Acyl-carrier protein + CO2 (R10124, EC 2.3.1.47). Catalysed by 8-amino-7-oxononanoate synthase: PX653_08055, bioF (PX653_22015).
2. New starting compound: Pimeloyl-CoA <=> 8-Amino-7-oxononanoate. Pimeloyl-CoA + L-Alanine <=> 8-Amino-7-oxononanoate + CoA + CO2 (R03210, EC 2.3.1.47). Catalysed by 8-amino-7-oxononanoate synthase: PX653_08055, bioF.
3. 8-Amino-7-oxononanoate <=> 7,8-Diaminononanoate. S-Adenosyl-L-methionine + 8-Amino-7-oxononanoate <=> S-Adenosyl-4-methylthio-2-oxobutanoate + 7,8-Diaminononanoate (R03231, EC 2.6.1.62). Catalysed by adenosylmethionine---8-amino-7-oxononanoate aminotransferase: bioA (PX653_22020).
4. 7,8-Diaminononanoate <=> Dethiobiotin. ATP + 7,8-Diaminononanoate + CO2 <=> ADP + Orthophosphate + Dethiobiotin (R03182, EC 6.3.3.3). Catalysed by dethiobiotin synthetase: bioD (PX653_22010).
5. Dethiobiotin <=> Biotin. Dethiobiotin + Sulfur donor + 2 S-Adenosyl-L-methionine + 2 e- + 2 H+ <=> Biotin + 2 L-Methionine + 2 5'-Deoxyadenosine (R01078, EC 2.8.1.6). Catalysed by biotin synthase: bioB (PX653_22005).

Reaction sequence 33
1. D-Galactonate <=> 2-Dehydro-3-deoxy-D-galactonate. D-Galactonate <=> 2-Dehydro-3-deoxy-D-galactonate + H2O (R03033, EC 4.2.1.6). Catalysed by galactonate dehydratase: dgoD (PX653_21180).
2. 2-Dehydro-3-deoxy-D-galactonate <=> 2-Dehydro-3-deoxy-6-phospho-D-galactonate. ATP + 2-Dehydro-3-deoxy-D-galactonate <=> ADP + 2-Dehydro-3-deoxy-6-phospho-D-galactonate (R03387, EC 2.7.1.58). Catalysed by 2-dehydro-3-deoxygalactonokinase: PX653_21175.
3. 2-Dehydro-3-deoxy-6-phospho-D-galactonate <=> D-Glyceraldehyde 3-phosphate. 2-Dehydro-3-deoxy-6-phospho-D-galactonate <=> Pyruvate + D-Glyceraldehyde 3-phosphate (R01064, EC 4.1.2.21). Catalysed by 2-dehydro-3-deoxyphosphogalactonate aldolase: PX653_21170.
4. D-Glyceraldehyde 3-phosphate <=> 3-Phospho-D-glyceroyl phosphate. Reaction R01061 (gap), as in step 6 of reaction sequence 8.
5. 3-Phospho-D-glyceroyl phosphate <=> 3-Phospho-D-glycerate. Reaction R01512 (PX653_18435), as in step 7 of reaction sequence 8.

Reaction sequence 34
1. L-Arginine <=> N2-Succinyl-L-arginine. Succinyl-CoA + L-Arginine <=> CoA + N2-Succinyl-L-arginine (R00832, EC 2.3.1.109). Catalysed by arginine N-succinyltransferase: astA (PX653_19880), PX653_19885.
2. N2-Succinyl-L-arginine <=> N2-Succinyl-L-ornithine. N2-Succinyl-L-arginine + 2 H2O <=> N2-Succinyl-L-ornithine + CO2 + 2 Ammonia (R04189, EC 3.5.3.23). Catalysed by succinylarginine dihydrolase: astB (PX653_19870).
3. N2-Succinyl-L-ornithine <=> N-Succinyl-L-glutamate 5-semialdehyde. N2-Succinyl-L-ornithine + 2-Oxoglutarate <=> N-Succinyl-L-glutamate 5-semialdehyde + L-Glutamate (R04217, EC 2.6.1.81). Catalysed by succinylornithine aminotransferase: astC (PX653_19890).
4. N-Succinyl-L-glutamate 5-semialdehyde <=> N-Succinyl-L-glutamate. N-Succinyl-L-glutamate 5-semialdehyde + NAD+ + H2O <=> N-Succinyl-L-glutamate + NADH + H+ (R05049, EC 1.2.1.71). Catalysed by succinylglutamic semialdehyde dehydrogenase: astD (PX653_19875).
5. N-Succinyl-L-glutamate <=> L-Glutamate. N-Succinyl-L-glutamate + H2O <=> L-Glutamate + Succinate (R00411, EC 3.5.1.96). Catalysed by succinylglutamate desuccinylase: PX653_19860.

Reaction sequence 35
1. GTP <=> (8S)-3',8-Cyclo-7,8-dihydroguanosine 5'-triphosphate. GTP + S-Adenosyl-L-methionine + Reduced acceptor <=> (8S)-3',8-Cyclo-7,8-dihydroguanosine 5'-triphosphate + 5'-Deoxyadenosine + L-Methionine + Acceptor (R09394, EC 4.1.99.22). Catalysed by GTP 3',8-cyclase: moaA (PX653_27925).
2. (8S)-3',8-Cyclo-7,8-dihydroguanosine 5'-triphosphate <=> Precursor Z. (8S)-3',8-Cyclo-7,8-dihydroguanosine 5'-triphosphate + H2O <=> Precursor Z + Diphosphate (R11372, EC 4.6.1.17). Catalysed by cyclic pyranopterin monophosphate synthase: moaC (PX653_18475).
3. Precursor Z <=> Molybdopterin. Precursor Z + 2 Thiocarboxy-[sulfur-carrier protein] <=> Molybdopterin + 2 Sulfur-carrier protein (R09395, EC 2.8.1.12). Catalysed by molybdopterin synthase catalytic subunit: moaE (PX653_03255).
4. Molybdopterin <=> Adenylated molybdopterin. ATP + Molybdopterin <=> Diphosphate + Adenylated molybdopterin (R09726, EC 2.7.7.75). Catalysed by molybdopterin adenylyltransferase: mog (PX653_17775).
5. Adenylated molybdopterin <=> Molybdoenzyme molybdenum cofactor. Adenylated molybdopterin + Molybdate <=> Molybdoenzyme molybdenum cofactor + AMP + H2O (R09735, EC 2.10.1.1). Catalysed by molybdopterin molybdotransferase: PX653_06790, mobA (PX653_27920).

Reaction sequence 36
1. L-Methionine <=> S-Adenosyl-L-methionine. Orthophosphate + Diphosphate + S-Adenosyl-L-methionine <=> ATP + L-Methionine + H2O (R00177, EC 2.5.1.6). Catalysed by S-adenosylmethionine synthetase: metK (PX653_23710).
2. S-Adenosyl-L-methionine <=> S-Adenosyl-L-homocysteine. S-Adenosyl-L-methionine + DNA cytosine <=> S-Adenosyl-L-homocysteine + 5-Methylcytosine in DNA (R04858, EC 2.1.1.37). Catalysed by DNA (cytosine-5)-methyltransferase 1: PX653_09005, PX653_14560.
3. S-Adenosyl-L-homocysteine <=> L-Homocysteine. S-Adenosyl-L-homocysteine + H2O <=> Adenosine + L-Homocysteine (R00192, EC 3.13.2.1). Catalysed by adenosylhomocysteinase: ahcY (PX653_23715).
4. L-Serine + L-Homocysteine <=> L-Cystathionine. L-Serine + L-Homocysteine <=> L-Cystathionine + H2O (R01290, EC 4.2.1.22). Catalysed by cystathionine beta-synthase: PX653_05745, PX653_08795.

Reaction sequence 37
1. IMP <=> N6-(1,2-Dicarboxyethyl)-AMP. GTP + IMP + L-Aspartate <=> GDP + Orthophosphate + N6-(1,2-Dicarboxyethyl)-AMP (R01135, EC 6.3.4.4). Catalysed by adenylosuccinate synthase: PX653_01680.
2. N6-(1,2-Dicarboxyethyl)-AMP <=> AMP. N6-(1,2-Dicarboxyethyl)-AMP <=> Fumarate + AMP (R01083, EC 4.3.2.2). Catalysed by adenylosuccinate lyase: purB.
3. AMP <=> ADP. ATP + AMP <=> 2 ADP (R00127, EC 2.7.4.3). Catalysed by adenylate kinase: adk (PX653_13440).
4. ADP <=> ATP. ATP + NDP <=> ADP + Nucleoside triphosphate (R00331, EC 2.7.4.6). Catalysed by nucleoside-diphosphate kinase: ndk.

Reaction sequence 38
1. D-Ribulose 5-phosphate <=> D-Arabinose 5-phosphate. D-Arabinose 5-phosphate <=> D-Ribulose 5-phosphate (R01530, EC 5.3.1.13). Catalysed by arabinose-5-phosphate isomerase: PX653_24670.
2. D-Arabinose 5-phosphate <=> 3-Deoxy-D-manno-octulosonate 8-phosphate. 3-Deoxy-D-manno-octulosonate 8-phosphate + Orthophosphate <=> Phosphoenolpyruvate + D-Arabinose 5-phosphate + H2O (R03254, EC 2.5.1.55). Catalysed by 2-dehydro-3-deoxyphosphooctonate aldolase (KDO 8-P synthase): kdsA (PX653_00540).
3. 3-Deoxy-D-manno-octulosonate 8-phosphate <=> 3-Deoxy-D-manno-octulosonate. 3-Deoxy-D-manno-octulosonate 8-phosphate + H2O <=> 3-Deoxy-D-manno-octulosonate + Orthophosphate (R03350, EC 3.1.3.45). Catalysed by 3-deoxy-D-manno-octulosonate 8-phosphate phosphatase (KDO 8-P phosphatase): PX653_24675.
4. 3-Deoxy-D-manno-octulosonate <=> CMP-3-deoxy-D-manno-octulosonate. CTP + 3-Deoxy-D-manno-octulosonate <=> Diphosphate + CMP-3-deoxy-D-manno-octulosonate (R03351, EC 2.7.7.38). Catalysed by 3-deoxy-manno-octulosonate cytidylyltransferase (CMP-KDO synthetase): kdsB (PX653_13445).

Reaction sequence 39
1. Glycine + Lipoylprotein <=> [Protein]-S8-aminomethyldihydrolipoyllysine + CO2 (R03425, EC 1.4.4.2). Catalysed by glycine cleavage system P protein (glycine dehydrogenase): gcvP (PX653_05075).
2. [Protein]-S8-aminomethyldihydrolipoyllysine + Tetrahydrofolate <=> Dihydrolipoylprotein + 5,10-Methylenetetrahydrofolate + Ammonia (R04125, EC 2.1.2.10). Catalysed by glycine cleavage system T protein (aminomethyltransferase): gcvT (PX653_05085).
3. Dihydrolipoylprotein <=> Lipoylprotein. Dihydrolipoylprotein + NAD+ <=> Lipoylprotein + NADH + H+ (R03815, EC 1.8.1.4). Catalysed by dihydrolipoyl dehydrogenase: lpdA, PX653_22475.
4. From the substrate of step 2: Glycine + Tetrahydrofolate <=> Ammonia + 5,10-Methylenetetrahydrofolate. Glycine + Tetrahydrofolate + NAD+ <=> 5,10-Methylenetetrahydrofolate + Ammonia + CO2 + NADH + H+ (R01221, EC 1.4.1.27). Catalysed by glycine cleavage system P protein (glycine dehydrogenase): gcvP; dihydrolipoyl dehydrogenase: lpdA, PX653_22475; glycine cleavage system T protein (aminomethyltransferase): gcvT; glycine cleavage system H protein: gcvH (PX653_05080).

Reaction sequence 40
1. D-Galactose <=> alpha-D-Galactose (R10619, EC 5.1.3.3). Catalysed by aldose 1-epimerase: PX653_03570, PX653_03800, PX653_18185.
2. alpha-D-Galactose <=> alpha-D-Galactose 1-phosphate. ATP + alpha-D-Galactose <=> ADP + alpha-D-Galactose 1-phosphate (R01092, EC 2.7.1.6). Catalysed by galactokinase: galK (PX653_06090), galK (PX653_06650).
3. alpha-D-Galactose 1-phosphate + UDP-glucose <=> UDP-alpha-D-galactose + D-Glucose 1-phosphate. UDP-glucose + alpha-D-Galactose 1-phosphate <=> D-Glucose 1-phosphate + UDP-alpha-D-galactose (R00955, EC 2.7.7.12). Catalysed by UDPglucose--hexose-1-phosphate uridylyltransferase: PX653_06085.
4. UDP-alpha-D-galactose <=> UDP-glucose. UDP-glucose <=> UDP-alpha-D-galactose (R00291, EC 5.1.3.2). Catalysed by UDP-glucose 4-epimerase: galE (PX653_13230).

Reaction sequence 41
1. 3-Methyl-2-oxobutanoic acid + Acetyl-CoA <=> alpha-Isopropylmalate. alpha-Isopropylmalate + CoA <=> Acetyl-CoA + 3-Methyl-2-oxobutanoic acid + H2O (R01213, EC 2.3.3.13). Catalysed by 2-isopropylmalate synthase: PX653_02130, leuA (PX653_11100).
2. alpha-Isopropylmalate => (2R,3S)-3-Isopropylmalate. alpha-Isopropylmalate <=> 2-Isopropylmaleate + H2O (R03968, EC 4.2.1.33). Catalysed by 3-isopropylmalate/(R)-2-methylmalate dehydratase large subunit: leuC (PX653_00915); 3-isopropylmalate/(R)-2-methylmalate dehydratase small subunit: leuD (PX653_00925). Then: (2R,3S)-3-Isopropylmalate <=> 2-Isopropylmaleate + H2O (R04001, EC 4.2.1.33). Catalysed by 3-isopropylmalate/(R)-2-methylmalate dehydratase large subunit: leuC; 3-isopropylmalate/(R)-2-methylmalate dehydratase small subunit: leuD.
3. (2R,3S)-3-Isopropylmalate <=> 4-Methyl-2-oxopentanoate. (2R,3S)-3-Isopropylmalate + NAD+ <=> (2S)-2-Isopropyl-3-oxosuccinate + NADH + H+ (R04426, EC 1.1.1.85). Catalysed by 3-isopropylmalate dehydrogenase: leuB (PX653_00930). Then: 4-Methyl-2-oxopentanoate + CO2 <=> (2S)-2-Isopropyl-3-oxosuccinate (R01652). Non-enzymatic.

Reaction sequence 42 (genes listed for only part of it)
1. Acetyl-CoA <=> Malonyl-CoA. ATP + Acetyl-CoA + HCO3- <=> ADP + Orthophosphate + Malonyl-CoA (R00742, EC 6.4.1.2). Catalysed by acetyl-CoA carboxylase, biotin carboxylase subunit: accC (PX653_17280); acetyl-CoA carboxylase carboxyl transferase subunit alpha: PX653_10435; acetyl-CoA carboxylase carboxyl transferase subunit beta: accD (PX653_00965); acetyl-CoA carboxylase biotin carboxyl carrier protein: accB (PX653_17275).
2. Malonyl-CoA <=> Malonyl-[acyl-carrier protein]. Malonyl-CoA + Acyl-carrier protein <=> CoA + Malonyl-[acyl-carrier protein] (R01626, EC 2.3.1.39). Catalysed by [acyl-carrier-protein] S-malonyltransferase: fabD (PX653_03375).
3. From the substrate of step 1: Acetyl-CoA <=> Acetyl-[acyl-carrier protein]. Reaction R01624. No gene is listed for this step.
4. Acetyl-[acyl-carrier protein] + Malonyl-[acyl-carrier protein] <=> Acetoacetyl-[acp]. Reaction R04355 (fabF), as in step 1 of reaction sequence 1.
* Alternative to steps 3-4: Acetyl-CoA + Malonyl-[acyl-carrier protein] <=> Acetoacetyl-[acp]. Acetyl-CoA + Malonyl-[acyl-carrier protein] <=> Acetoacetyl-[acp] + CoA + CO2 (R10707, EC 2.3.1.180). Catalysed by 3-oxoacyl-[acyl-carrier-protein] synthase III: PX653_03370.

Reaction sequence 43
1. D-Glucose 1-phosphate <=> dTDP-glucose. dTTP + D-Glucose 1-phosphate <=> Diphosphate + dTDP-glucose (R02328, EC 2.7.7.24). Catalysed by glucose-1-phosphate thymidylyltransferase: rfbA (PX653_17120).
2. dTDP-glucose <=> dTDP-4-oxo-6-deoxy-D-glucose. dTDP-glucose <=> dTDP-4-oxo-6-deoxy-D-glucose + H2O (R06513, EC 4.2.1.46). Catalysed by dTDP-glucose 4,6-dehydratase: rfbB (PX653_17125).
3. dTDP-4-oxo-6-deoxy-D-glucose <=> dTDP-4-dehydro-beta-L-rhamnose (R06514, EC 5.1.3.13). Catalysed by dTDP-4-dehydrorhamnose 3,5-epimerase: rfbC (PX653_17115).
4. dTDP-4-dehydro-beta-L-rhamnose <=> dTDP-L-rhamnose. dTDP-L-rhamnose + NADP+ <=> dTDP-4-dehydro-beta-L-rhamnose + NADPH + H+ (R02777, EC 1.1.1.133). Catalysed by dTDP-4-dehydrorhamnose reductase: rfbD (PX653_17110).

Reaction sequence 44
1. Octanoyl-[acp] <=> [Lipoyl-carrier protein E2]-N6-octanoyl-L-lysine. Octanoyl-[acp] + Lipoyl-carrier protein E2 <=> [Lipoyl-carrier protein E2]-N6-octanoyl-L-lysine + Acyl-carrier protein (R12427, EC 2.3.1.181). Catalysed by lipoyl(octanoyl) transferase: lipB (PX653_21895).
2. [Lipoyl-carrier protein E2]-N6-octanoyl-L-lysine <=> Enzyme N6-(dihydrolipoyl)lysine. [Lipoyl-carrier protein E2]-N6-octanoyl-L-lysine + [Fe-S] cluster scaffold protein carrying a [4Fe-4S]2+ cluster + 2 S-Adenosyl-L-methionine + 2 Reduced [2Fe-2S] ferredoxin + 8 H+ <=> Enzyme N6-(dihydrolipoyl)lysine + [Fe-S] cluster scaffold protein + 2 Hydrogen sulfide + 4 Fe2+ + 2 L-Methionine + 2 5'-Deoxyadenosine + 2 Oxidized [2Fe-2S] ferredoxin (R12423, EC 2.8.1.8). Catalysed by lipoyl synthase: lipA (PX653_21900).
3. From the substrate of step 1: Octanoyl-[acp] <=> [Glycine cleavage system H]-N6-octanoyl-L-lysine. Octanoyl-[acp] + Glycine cleavage system H <=> [Glycine cleavage system H]-N6-octanoyl-L-lysine + Acyl-carrier protein (R12428, EC 2.3.1.181). Catalysed by lipoyl(octanoyl) transferase: lipB.
4. [Glycine cleavage system H]-N6-octanoyl-L-lysine <=> Dihydrolipoylprotein. [Glycine cleavage system H]-N6-octanoyl-L-lysine + [Fe-S] cluster scaffold protein carrying a [4Fe-4S]2+ cluster + 2 S-Adenosyl-L-methionine + 2 Reduced [2Fe-2S] ferredoxin + 8 H+ <=> Dihydrolipoylprotein + [Fe-S] cluster scaffold protein + 2 Hydrogen sulfide + 4 Fe2+ + 2 L-Methionine + 2 5'-Deoxyadenosine + 2 Oxidized [2Fe-2S] ferredoxin (R12424, EC 2.8.1.8). Catalysed by lipoyl synthase: lipA.

Reaction sequence 45
1. Hydroxyproline <=> cis-4-Hydroxy-D-proline (R03296, EC 5.1.1.8). Catalysed by 4-hydroxyproline epimerase: PX653_09760, PX653_15190.
2. cis-4-Hydroxy-D-proline <=> 1-Pyrroline-4-hydroxy-2-carboxylate. cis-4-Hydroxy-D-proline + Acceptor <=> 1-Pyrroline-4-hydroxy-2-carboxylate + Reduced acceptor (R11428, EC 1.5.99.-). Catalysed by D-hydroxyproline dehydrogenase subunit beta: PX653_15205; D-hydroxyproline dehydrogenase subunit alpha: PX653_15215; D-hydroxyproline dehydrogenase subunit gamma: PX653_15210.
3. 1-Pyrroline-4-hydroxy-2-carboxylate <=> 2,5-Dioxopentanoate. 1-Pyrroline-4-hydroxy-2-carboxylate + H2O <=> 2,5-Dioxopentanoate + Ammonia (R02280, EC 3.5.4.22). Catalysed by 1-pyrroline-4-hydroxy-2-carboxylate deaminase: PX653_15200.
4. 2,5-Dioxopentanoate <=> 2-Oxoglutarate. 2,5-Dioxopentanoate + NADP+ + H2O <=> 2-Oxoglutarate + NADPH + H+ (R00264, EC 1.2.1.26, 1.2.1.3). Catalysed by aldehyde dehydrogenase (NAD+): PX653_15445, PX653_26440; 2,5-dioxopentanoate dehydrogenase: PX653_03290, PX653_03825, PX653_18165.

Reaction sequence 46
1. GMP <=> Guanosine. GMP + H2O <=> Guanosine + Orthophosphate (R01227, EC 3.1.3.5). Catalysed by 5'-nucleotidase: PX653_15550; 5'/3'-nucleotidase: surE.
2. Guanosine <=> Guanine. Guanosine + Orthophosphate <=> Guanine + alpha-D-Ribose 1-phosphate (R02147, EC 2.4.2.1). Catalysed by purine-nucleoside phosphorylase: xapA; purine-nucleoside/S-methyl-5'-thioadenosine phosphorylase / adenosine deaminase: pgeF.
3. Guanine <=> Xanthine. Guanine + H2O <=> Xanthine + Ammonia (R01676, EC 3.5.4.3). Catalysed by guanine deaminase: guaD (PX653_15565).
4. Xanthine <=> Urate. Reaction R02103 (PX653_08750, PX653_26510, PX653_26565, PX653_08755, PX653_26505, PX653_26570, xdhA, xdhB, PX653_08760, paoA, PX653_26575), as in step 7 of reaction sequence 25.

Reaction sequence 47
1. UDP-N-acetyl-alpha-D-glucosamine <=> UDP-N-acetyl-2-amino-2-deoxy-D-glucuronate. UDP-N-acetyl-alpha-D-glucosamine + 2 NAD+ + H2O <=> UDP-N-acetyl-2-amino-2-deoxy-D-glucuronate + 2 NADH + 2 H+ (R00421, EC 1.1.1.136). Catalysed by UDP-N-acetyl-D-glucosamine/UDP-N-acetyl-D-galactosamine dehydrogenase: PX653_20605.
2. UDP-N-acetyl-2-amino-2-deoxy-D-glucuronate <=> UDP-N-acetyl-D-galactosaminuronic acid (R08706, EC 5.1.3.45). Catalysed by UDP-N-acetylglucosamine/UDP-N-acetyl-alpha-D-glucosaminouronate 4-epimerase: PX653_20600.
3. From the substrate of step 1: UDP-N-acetyl-alpha-D-glucosamine <=> UDP-N-acetyl-D-galactosamine (R00418, EC 5.1.3.7). Catalysed by UDP-N-acetylglucosamine/UDP-N-acetyl-alpha-D-glucosaminouronate 4-epimerase: PX653_20600.
4. UDP-N-acetyl-D-galactosamine <=> UDP-N-acetyl-D-galactosaminuronic acid. UDP-N-acetyl-D-galactosamine + 2 NAD+ + H2O <=> UDP-N-acetyl-D-galactosaminuronic acid + 2 NADH + 2 H+ (R06894, EC 1.1.1.-). Catalysed by UDP-N-acetyl-D-glucosamine/UDP-N-acetyl-D-galactosamine dehydrogenase: PX653_20605.

Reaction sequence 48
1. 1,6-Anhydro-N-acetyl-beta-muramate <=> N-Acetylmuramic acid 6-phosphate. ATP + 1,6-Anhydro-N-acetyl-beta-muramate + H2O <=> ADP + N-Acetylmuramic acid 6-phosphate (R12755, EC 2.7.1.170). Catalysed by anhydro-N-acetylmuramic acid kinase: PX653_16510.
2. N-Acetylmuramic acid 6-phosphate <=> N-Acetylmuramate. N-Acetylmuramic acid 6-phosphate + H2O <=> N-Acetylmuramate + Orthophosphate (R11785, EC 3.1.3.105). Catalysed by N-acetyl-D-muramate 6-phosphate phosphatase: PX653_13775.
3. N-Acetylmuramate <=> N-Acetylmuramic acid alpha-1-phosphate. N-Acetylmuramate + ATP <=> N-Acetylmuramic acid alpha-1-phosphate + ADP (R11024, EC 2.7.1.221). Catalysed by N-acetylmuramate 1-kinase: PX653_19565.
4. N-Acetylmuramic acid alpha-1-phosphate <=> UDP-N-acetylmuramate. N-Acetylmuramic acid alpha-1-phosphate + UTP <=> UDP-N-acetylmuramate + Diphosphate (R11025, EC 2.7.7.99). Catalysed by N-acetyl-alpha-D-muramate 1-phosphate uridylyltransferase: PX653_19570.

Reaction sequence 49
1. Lycopene <=> gamma-Carotene (R05341, EC 5.5.1.19). Catalysed by lycopene beta-cyclase: crtY (PX653_23480).
2. gamma-Carotene <=> beta-Carotene (R03824, EC 5.5.1.19). Catalysed by lycopene beta-cyclase: crtY.
3. beta-Carotene => beta-Cryptoxanthin. beta-Carotene + 2 Reduced ferredoxin + H+ + Oxygen <=> beta-Cryptoxanthin + 2 Oxidized ferredoxin + H2O (R07558, EC 1.14.15.24). Catalysed by beta-carotene 3-hydroxylase: PX653_23495.
4. beta-Cryptoxanthin => Zeaxanthin. beta-Cryptoxanthin + 2 Reduced ferredoxin + H+ + Oxygen <=> Zeaxanthin + 2 Oxidized ferredoxin + H2O (R07559, EC 1.14.15.24). Catalysed by beta-carotene 3-hydroxylase: PX653_23495.

Reaction sequence 50
1. 3-Phospho-D-glycerate <=> 3-Phosphonooxypyruvate. 3-Phospho-D-glycerate + NAD+ <=> 3-Phosphonooxypyruvate + NADH + H+ (R01513, EC 1.1.1.95). Catalysed by D-3-phosphoglycerate dehydrogenase / 2-oxoglutarate reductase: PX653_22655.
2. 3-Phosphonooxypyruvate <=> O-Phospho-L-serine. O-Phospho-L-serine + 2-Oxoglutarate <=> 3-Phosphonooxypyruvate + L-Glutamate (R04173, EC 2.6.1.52). Catalysed by phosphoserine aminotransferase: serC (PX653_13750).
3. O-Phospho-L-serine <=> L-Serine. O-Phospho-L-serine + H2O <=> L-Serine + Orthophosphate (R00582, EC 3.1.3.3). Catalysed by phosphoserine phosphatase: serB (PX653_08285).

Reaction sequence 51
1. Chorismate <=> Prephenate (R01715, EC 5.4.99.5). Catalysed by chorismate mutase / prephenate dehydratase: pheA (PX653_13745).
2. Prephenate <=> Phenylpyruvate. Prephenate <=> Phenylpyruvate + H2O + CO2 (R01373, EC 4.2.1.51). Catalysed by chorismate mutase / prephenate dehydratase: pheA.
3. Phenylpyruvate <=> L-Phenylalanine. L-Phenylalanine + 2-Oxoglutarate <=> Phenylpyruvate + L-Glutamate (R00694, EC 2.6.1.57, 2.6.1.9). Catalysed by histidinol-phosphate aminotransferase: hisC; aromatic-amino-acid transaminase: PX653_01720.

Reaction sequence 52
1. L-Glutamate <=> L-Glutamyl 5-phosphate. ATP + L-Glutamate <=> ADP + L-Glutamyl 5-phosphate (R00239, EC 2.7.2.11). Catalysed by glutamate 5-kinase: proB (PX653_15110).
2. L-Glutamyl 5-phosphate <=> L-Glutamate 5-semialdehyde. L-Glutamate 5-semialdehyde + Orthophosphate + NADP+ <=> L-Glutamyl 5-phosphate + NADPH + H+ (R03313, EC 1.2.1.41). Catalysed by glutamate-5-semialdehyde dehydrogenase: PX653_19440.
3. L-Glutamate 5-semialdehyde <=> (S)-1-Pyrroline-5-carboxylate. L-Glutamate 5-semialdehyde <=> (S)-1-Pyrroline-5-carboxylate + H2O (R03314). Non-enzymatic.
4. (S)-1-Pyrroline-5-carboxylate <=> L-Proline. L-Proline + NADP+ <=> (S)-1-Pyrroline-5-carboxylate + NADPH + H+ (R01251, EC 1.5.1.2). Catalysed by pyrroline-5-carboxylate reductase: proC (PX653_16170).

Reaction sequence 53
1. alpha-D-Glucose <=> alpha-D-Glucose 6-phosphate. Reaction R01786 (PX653_14820, PX653_27250), as in step 1 of reaction sequence 8.
2. alpha-D-Glucose 6-phosphate <=> D-Glucose 1-phosphate. D-Glucose 1-phosphate <=> alpha-D-Glucose 6-phosphate (R00959, EC 5.4.2.2). Catalysed by phosphoglucomutase: PX653_27220; phosphomannomutase / phosphoglucomutase: PX653_17095.
3. D-Glucose 1-phosphate <=> UDP-glucose. UTP + D-Glucose 1-phosphate <=> Diphosphate + UDP-glucose (R00289, EC 2.7.7.9). Catalysed by UTP--glucose-1-phosphate uridylyltransferase: galU (PX653_05125); UTP---glucose-1-phosphate uridylyltransferase: PX653_13225.

Reaction sequence 54
1. Phosphatidate <=> CDP-diacylglycerol. CTP + Phosphatidate <=> Diphosphate + CDP-diacylglycerol (R01799, EC 2.7.7.41). Catalysed by phosphatidate cytidylyltransferase: PX653_05230.
2. CDP-diacylglycerol <=> Phosphatidylserine. CDP-diacylglycerol + L-Serine <=> CMP + Phosphatidylserine (R01800, EC 2.7.8.8). Catalysed by CDP-diacylglycerol---serine O-phosphatidyltransferase: pssA (PX653_02125), pssA (PX653_23230).
3. Phosphatidylserine <=> Phosphatidylethanolamine. Phosphatidylserine <=> Phosphatidylethanolamine + CO2 (R02055, EC 4.1.1.65). Catalysed by phosphatidylserine decarboxylase: asd (PX653_09715).

Reaction sequence 55
1. Carbamoyl phosphate + L-Ornithine <=> L-Citrulline. Carbamoyl phosphate + L-Ornithine <=> Orthophosphate + L-Citrulline (R01398, EC 2.1.3.3). Catalysed by ornithine carbamoyltransferase: argF (PX653_12705).
2. L-Citrulline + L-Aspartate <=> N-(L-Arginino)succinate. ATP + L-Citrulline + L-Aspartate <=> AMP + Diphosphate + N-(L-Arginino)succinate (R01954, EC 6.3.4.5). Catalysed by argininosuccinate synthase: PX653_12715.
3. N-(L-Arginino)succinate <=> L-Arginine + Fumarate. N-(L-Arginino)succinate <=> Fumarate + L-Arginine (R01086, EC 4.3.2.1). Catalysed by argininosuccinate lyase: argH (PX653_17615).

Reaction sequence 56
1. D-Fructose 6-phosphate <=> D-Mannose 6-phosphate. D-Mannose 6-phosphate <=> D-Fructose 6-phosphate (R00772, EC 5.3.1.8). Catalysed by mannose-1-phosphate guanylyltransferase / mannose-6-phosphate isomerase: PX653_13220.
2. D-Mannose 6-phosphate <=> D-Mannose 1-phosphate (R01818, EC 5.4.2.8). Catalysed by phosphomannomutase / phosphoglucomutase: PX653_17095.
3. D-Mannose 1-phosphate <=> GDP-mannose. GTP + D-Mannose 1-phosphate <=> Diphosphate + GDP-mannose (R00885, EC 2.7.7.13). Catalysed by mannose-1-phosphate guanylyltransferase / mannose-6-phosphate isomerase: PX653_13220.

Reaction sequence 57
1. GDP-mannose <=> GDP-4-dehydro-6-deoxy-D-mannose. GDP-mannose <=> GDP-4-dehydro-6-deoxy-D-mannose + H2O (R00888, EC 4.2.1.47). Catalysed by GDPmannose 4,6-dehydratase: gmd (PX653_18220).
2. GDP-4-dehydro-6-deoxy-D-mannose <=> GDP-6-deoxy-D-talose. GDP-6-deoxy-D-talose + NAD+ <=> GDP-4-dehydro-6-deoxy-D-mannose + NADH + H+ (R03396, EC 1.1.1.135). Catalysed by GDP-6-deoxy-D-talose 4-dehydrogenase: PX653_18215. Alternatively: GDP-6-deoxy-D-talose + NADP+ <=> GDP-4-dehydro-6-deoxy-D-mannose + NADPH + H+ (R03398, EC 1.1.1.135). Catalysed by GDP-6-deoxy-D-talose 4-dehydrogenase: PX653_18215.

Reaction sequence 58
1. L-Serine <=> O-Acetyl-L-serine. L-Serine + Acetyl-CoA <=> O-Acetyl-L-serine + CoA (R00586, EC 2.3.1.30). Catalysed by serine O-acetyltransferase: PX653_04230, cysE (PX653_10530), cysE (PX653_26555).
2. O-Acetyl-L-serine + Hydrogen sulfide <=> L-Cysteine. O-Acetyl-L-serine + Hydrogen sulfide <=> L-Cysteine + Acetate (R00897, EC 2.5.1.47). Catalysed by cysteine synthase: cysK (PX653_18335).

Reaction sequence 59 (genes listed for only part of it)
1. Putrescine <=> N-Acetylputrescine. Reaction R01156. No gene is listed for this step.
2. N-Acetylputrescine <=> N4-Acetylaminobutanal. N-Acetylputrescine + H2O + Oxygen <=> N4-Acetylaminobutanal + Ammonia + Hydrogen peroxide (R04025, EC 1.4.3.4). Catalysed by monoamine oxidase: PX653_25230.
3. N4-Acetylaminobutanal <=> 4-Acetamidobutanoate. N4-Acetylaminobutanal + NAD+ + H2O <=> 4-Acetamidobutanoate + NADH + H+ (R05050, EC 1.2.1.3). Catalysed by aldehyde dehydrogenase (NAD+): PX653_15445, PX653_26440.
4. 4-Acetamidobutanoate <=> 4-Aminobutanoate. Reaction R01987. No gene is listed for this step.

Reaction sequence 60
1. L-Glutamate <=> gamma-L-Glutamyl-L-cysteine. ATP + L-Glutamate + L-Cysteine <=> ADP + Orthophosphate + gamma-L-Glutamyl-L-cysteine (R00894, EC 6.3.2.2). Catalysed by glutamate---cysteine ligase: gshA (PX653_16880), gshA (PX653_20825); glutamate---cysteine ligase / carboxylate-amine ligase: PX653_04000.
2. gamma-L-Glutamyl-L-cysteine <=> Glutathione. ATP + gamma-L-Glutamyl-L-cysteine + Glycine <=> ADP + Orthophosphate + Glutathione (R00497, EC 6.3.2.3). Catalysed by glutathione synthase: gshB (PX653_16875).

Reaction sequence 61
1. L-Proline <=> (S)-1-Pyrroline-5-carboxylate. L-Proline + Quinone <=> (S)-1-Pyrroline-5-carboxylate + Hydroquinone (R01253, EC 1.5.5.2). Catalysed by RHH-type transcriptional regulator, proline utilization regulon repressor / proline dehydrogenase / delta 1-pyrroline-5-carboxylate dehydrogenase: putA (PX653_21465).
2. (S)-1-Pyrroline-5-carboxylate <=> L-Glutamate 5-semialdehyde. L-Glutamate 5-semialdehyde <=> (S)-1-Pyrroline-5-carboxylate + H2O (R03314). Non-enzymatic.
3. L-Glutamate 5-semialdehyde <=> L-Glutamate. L-Glutamate 5-semialdehyde + NADP+ + H2O <=> L-Glutamate + NADPH + H+ (R13148, EC 1.2.1.88). Catalysed by RHH-type transcriptional regulator, proline utilization regulon repressor / proline dehydrogenase / delta 1-pyrroline-5-carboxylate dehydrogenase: putA.

Reaction sequence 62 (genes listed for only part of it)
1. Palmitoyl-CoA <=> trans-Hexadec-2-enoyl-CoA. Palmitoyl-CoA + FAD <=> trans-Hexadec-2-enoyl-CoA + FADH2 (R01279, EC 1.3.8.7). Catalysed by acyl-CoA dehydrogenase: PX653_08605, PX653_20100, PX653_26460.
2. trans-Hexadec-2-enoyl-CoA <=> (S)-3-Hydroxyhexadecanoyl-CoA. Reaction R04738. No gene is listed for this step.
3. (S)-3-Hydroxyhexadecanoyl-CoA <=> 3-Oxopalmitoyl-CoA. (S)-3-Hydroxyhexadecanoyl-CoA + NAD+ <=> 3-Oxopalmitoyl-CoA + NADH + H+ (R04737, EC 1.1.1.35). Catalysed by 3-hydroxyacyl-CoA dehydrogenase: PX653_07000, PX653_24910, PX653_26385.
4. 3-Oxopalmitoyl-CoA <=> Tetradecanoyl-CoA + Acetyl-CoA. Tetradecanoyl-CoA + Acetyl-CoA <=> CoA + 3-Oxopalmitoyl-CoA (R03991, EC 2.3.1.16). Catalysed by acetyl-CoA acyltransferase: PX653_07445, PX653_26390, PX653_24915.
5. Tetradecanoyl-CoA <=> trans-Tetradec-2-enoyl-CoA. Tetradecanoyl-CoA + FAD <=> trans-Tetradec-2-enoyl-CoA + FADH2 (R03990, EC 1.3.8.7). Catalysed by acyl-CoA dehydrogenase: PX653_08605, PX653_20100, PX653_26460.
6. trans-Tetradec-2-enoyl-CoA <=> (S)-3-Hydroxytetradecanoyl-CoA. Reaction R04740. No gene is listed for this step.
7. (S)-3-Hydroxytetradecanoyl-CoA <=> 3-Oxotetradecanoyl-CoA. (S)-3-Hydroxytetradecanoyl-CoA + NAD+ <=> 3-Oxotetradecanoyl-CoA + NADH (R04739, EC 1.1.1.35). Catalysed by 3-hydroxyacyl-CoA dehydrogenase: PX653_07000, PX653_24910, PX653_26385.
8. 3-Oxotetradecanoyl-CoA <=> Lauroyl-CoA + Acetyl-CoA. Lauroyl-CoA + Acetyl-CoA <=> CoA + 3-Oxotetradecanoyl-CoA (R03858, EC 2.3.1.16). Catalysed by acetyl-CoA acyltransferase: PX653_07445, PX653_26390, PX653_24915.

This pathway is Metabolic pathways - Pseudoduganella chitinolytica.
KEGG pathway tct01100
